One subsystem of Stanieria-Cyanosphaera (paromita98/RECONSTRUCTION-OF-GENOME-SCALE-METABOLIC-MODEL), a genome-scale metabolic model of Stanieria cyanosphaera: 10 reactions and 1 gene.

1. L-Arginine iminohydrolase, EC 3.5.3.6
   H2O + L-Arginine → NH3 + Citrulline  (cytosol)
   Genes: NC_019748_1_1866694_1867920
   KEGG R00552; MetaNetX MNXR95941

2. L-Ornithine:2-oxo-acid aminotransferase, EC 2.6.1.13
   2-Oxoglutarate + Ornithine ⇌ L-Glutamate + L-Glutamate5-semialdehyde  (cytosol)
   KEGG R00667; MetaNetX MNXR102220

3. L-glutamate 5-semialdehyde dehydratase (spontaneous)
   L-Glutamate5-semialdehyde → H2O + H+ + 1-Pyrroline-5-carboxylate  (cytosol)
   KEGG R03314; MetaNetX MNXR99897

4. L-Proline:NAD+ 5-oxidoreductase, EC 1.5.1.2
   2 H+ + NADH + 1-Pyrroline-5-carboxylate → NAD + L-Proline  (cytosol)
   KEGG R01248; MetaNetX MNXR102303

5. proline oxidase, EC 1.5.1.2
   L-Proline + Ubiquinone-8 → H+ + 1-Pyrroline-5-carboxylate + Ubiquinol-8  (cytosol)

6. L-Proline:NADP+ 5-oxidoreductase, EC 1.5.1.2
   2 H+ + NADPH + 1-Pyrroline-5-carboxylate → NADP + L-Proline  (cytosol)
   KEGG R01251; MetaNetX MNXR102302

7. L-ornithine:2-oxoglutarate aminotransferase, EC 2.6.1.13
   2-Oxoglutarate + Ornithine → H2O + H+ + L-Glutamate + 3,4-Dihydro-2H-Pyrrole-2-carboxylate  (cytosol)
   KEGG R00668; MetaNetX MNXR106635

8. Carbamoyl-phosphate:L-ornithine carbamoyltransferase, EC 2.1.3.3
   Carbamoylphosphate + Ornithine → Phosphate + H+ + Citrulline  (cytosol)
   KEGG R01398; MetaNetX MNXR102137

9. trans-4-Hydroxy-L-proline:NAD+ 5-oxidoreductase, EC 1.5.1.2
   NAD + trans-4-Hydroxy-L-proline → 2 H+ + NADH + 3-Hydroxy-L-1-pyrroline-5-carboxylate  (cytosol)
   KEGG R03291; MetaNetX MNXR100698

10. trans-4-Hydroxy-L-proline:NADP+ 5-oxidoreductase, EC 1.5.1.2
   NADP + trans-4-Hydroxy-L-proline → 2 H+ + NADPH + 3-Hydroxy-L-1-pyrroline-5-carboxylate  (cytosol)
   KEGG R03293; MetaNetX MNXR100699

Subsystem: PWY-8187